One subsystem of 712124.0 (lanl/friendlyNets), a genome-scale metabolic model of Actinomyces sp. oral taxon 448: 18 reactions and 19 genes.
The model file names no subsystems; reactions are grouped by the subsystem or pathway that their identifiers have in BiGG, VMH, KEGG or MetaCyc, so a group may be only a fragment of its pathway.

- ATP + L-Aspartate ⇌ 4-Phospho-L-aspartate + ADP in the cytosol. ATP:L-aspartate 4-phosphotransferase (EC 2.7.2.4), encoded by EGQ75930.1.
- NADPH + H+ + 4-Phospho-L-aspartate → NADP + Phosphate + L-Aspartate4-semialdehyde in the cytosol. L-Aspartate-4-semialdehyde:NADP+ oxidoreductase (phosphorylating) (EC 1.2.1.11), encoded by EGQ75929.1.
- L-Homoserine + NAD ⇌ NADH + H+ + L-Aspartate4-semialdehyde in the cytosol. L-Homoserine:NAD+ oxidoreductase (EC 1.1.1.3), encoded by EGQ73096.1.
- NADP + L-Homoserine ⇌ NADPH + H+ + L-Aspartate4-semialdehyde in the cytosol. L-Homoserine:NADP+ oxidoreductase (EC 1.1.1.3), encoded by EGQ73096.1.
- Glycerate + ATP → 3-Phosphoglycerate + ADP + H+ in the cytosol. ATP:(R)-glycerate 3-phosphotransferase (EC 2.7.1.31), encoded by EGQ73805.1 or EGQ73286.1.
- NAD + 3-Phosphoglycerate ⇌ 3-Phosphonooxypyruvate + NADH + H+ in the cytosol. 3-Phospho-D-glycerate:NAD+ 2-oxidoreductase (EC 1.1.1.95), encoded by EGQ74996.1 or EGQ75529.1.
- 2-Oxoglutarate + phosphoserine ⇌ L-Glutamate + 3-Phosphonooxypyruvate in the cytosol. 3-Phosphoserine:2-oxoglutarate aminotransferase (EC 2.6.1.52), encoded by EGQ75530.1.
- ATP + L-Homoserine → O-Phospho-L-homoserine + ADP + H+ in the cytosol. ATP:L-homoserine O-phosphotransferase (EC 2.7.1.39), encoded by EGQ73095.1.
- H2O + O-Phospho-L-homoserine → Phosphate + L-Threonine in the cytosol. O-phospho-L-homoserine phosphate-lyase (adding water;L-threonine-forming) (EC 4.2.3.1, 4.2.99.2), encoded by EGQ75545.1.
- L-Threonine → 2-Oxobutyrate + NH3 in the cytosol. L-threonine ammonia-lyase (2-oxobutanoate-forming) (EC 4.3.1.19), encoded by EGQ72719.1.
- phosphoserine + H2O → Phosphate + L-Serine in the cytosol. O-phospho-L-serine phosphohydrolase (EC 3.1.3.3), encoded by EGQ75989.1 or EGQ73317.1.
- L-Serine → NH3 + Pyruvate in the cytosol. L-serine ammonia-lyase (EC 4.2.1.13, 4.3.1.17, 4.3.1.19), encoded by EGQ72719.1.
- H2O + Glycine + 5-10-Methylenetetrahydrofolate ⇌ Tetrahydrofolate + L-Serine in the cytosol. 5,10-Methylenetetrahydrofolate:glycine hydroxymethyltransferase (EC 2.1.2.1), encoded by EGQ74257.1.
- L-Serine + Indoleglycerol phosphate → H2O + L-Tryptophan + Glyceraldehyde3-phosphate in the cytosol. L-serine hydro-lyase [adding 1-C-(indol-3-yl)glycerol 3-phosphate; L-tryptophan and glyceraldehyde-3-phosphate-forming] (EC 4.2.1.20), encoded by EGQ73822.1 and EGQ73821.1.
- L-Serine + Homocysteine → H2O + (2R)-2-azaniumyl-4-{[(2R)-2-azaniumyl-2-carboxylatoethyl]sulfanyl}butanoate in the cytosol. L-serine hydro-lyase (adding homocysteine; L-cystathionine-forming) (EC 4.2.1.22), no gene assigned.
- S-Aminomethyldihydrolipoylprotein + Tetrahydrofolate → Dihydrolipolprotein + NH3 + 5-10-Methylenetetrahydrofolate in the cytosol. S-aminomethyldihydrolipoylprotein:(6S)-tetrahydrofolate aminomethyltransferase (ammonia-forming) (EC 2.1.2.10), encoded by EGQ73435.1.
- Glycine + H+ + Succinyl-CoA → CoA + CO2 + 5-Aminolevulinate in the cytosol. Succinyl-CoA:glycine C-succinyl-transferase(decarboxylating) (EC 2.3.1.37), encoded by EGQ73798.1.
- NAD + Choline ⇌ Betaine aldehyde + NADH + H+ in the cytosol. choline dehydrogenase (EC 1.1.1.1), encoded by EGQ74332.1.

Subsystem: Glycine, serine and threonine metabolism